One subsystem of Path2Models BMID000000142588, a genome-scale metabolic model of Terriglobus roseus (strain DSM 18391 / NRRL B-41598 / KBS 63): 9 reactions and 7 genes.
The model assigns no subsystems; reactions are grouped by the KEGG pathway of their KEGG reaction, so a group may be only a fragment of its pathway. Arrows are two-way because the pipeline did not curate directions.

1. ATP:FMN adenylyltransferase, EC 2.7.7.2
   H(+) + ATP + flavin mononucleotide <-> diphosphate(3-) + FAD  (intracellular)
   Genes: Terro_3782
   KEGG R00161

2. GTP 7,8-8,9-dihydrolase (diphosphate-forming), EC 3.5.4.25
   3 H2O + GTP <-> 2 H(+) + diphosphate(3-) + formate + 2,5-diamino-4-hydroxy-6-(5-phosphonatoribosylamino)pyrimidine(3-)  (intracellular)
   Genes: Terro_1511 or Terro_1955 or Terro_2321
   KEGG R00425

3. 2,5-Diamino-6-hydroxy-4-(5-phosphoribosylamino)-pyrimidine 2-aminohydrolase, EC 3.5.4.26
   H(+) + H2O + 2,5-diamino-4-hydroxy-6-(5-phosphonatoribosylamino)pyrimidine(3-) <-> NH4(+) + 5-amino-6-(5-phospho-D-ribosylamino)uracil  (intracellular)
   Genes: Terro_3325
   KEGG R03459

4. 5-amino-6-(5-phosphoribitylamino)uracil:NADP+ 1'-oxidoreductase, EC 1.1.1.193
   H(+) + 5-amino-6-(5-phospho-D-ribosylamino)uracil + NADPH <-> 5-amino-6-(5-phospho-D-ribitylamino)uracil + NADP(+)  (intracellular)
   Genes: Terro_3325
   KEGG R03458

5. D-ribulose 5-phosphate formate-lyase (L-3,4-dihydroxybutan-2-one 4-phosphate-forming), EC 4.1.99.12
   H(+) + 1-deoxy-L-glycero-tetrulose 4-phosphate + formate <-> D-ribulose 5-phosphate(2-)  (intracellular)
   Genes: Terro_1955 or Terro_2321
   KEGG R07281

6. ATP:riboflavin 5'-phosphotransferase, EC 2.7.1.26
   H(+) + flavin mononucleotide + ADP <-> riboflavin + ATP  (intracellular)
   Genes: Terro_3782
   KEGG R00549

7. 6,7-Dimethyl-8-(1-D-ribityl)lumazine:6,7-dimethyl-8-(1-D-ribityl)lumazine 2,3-butanediyltransferase, EC 2.5.1.9
   H(+) + riboflavin + 5-amino-6-(D-ribitylamino)uracil <-> H(+) + 2 6,7-dimethyl-8-(1-D-ribityl)lumazine  (intracellular)
   Genes: Terro_3326
   KEGG R00066

8. 5-amino-6-(D-ribitylamino)uracil butanedionetransferase, EC 2.5.1.78, 2.5.1.9
   H(+) + 6,7-dimethyl-8-(1-D-ribityl)lumazine + 2 H2O + phosphate <-> H(+) + 1-deoxy-L-glycero-tetrulose 4-phosphate + 5-amino-6-(D-ribitylamino)uracil  (intracellular)
   Genes: Terro_3752
   KEGG R04457

9. CTP:riboflavin 5'-phosphotransferase, EC 2.7.1.161
   H(+) + CDP + flavin mononucleotide <-> riboflavin + CTP(3-)  (intracellular)
   Genes: Terro_3782
   KEGG R08574

Genes: Terro_1955, Terro_2321, Terro_3782, Terro_1511, Terro_3325, Terro_3752, Terro_3326

Subsystem: Riboflavin metabolism